One subsystem of Path2Models BMID000000140677, a genome-scale metabolic model of Nostoc azollae (strain 0708): 20 reactions and 20 genes.
The model assigns no subsystems; reactions are grouped by the KEGG pathway of their KEGG reaction, so a group may be only a fragment of its pathway. Arrows are two-way because the pipeline did not curate directions.

reaction | equation | compartment | EC | gene rule | PMID
D-fructose-1,6-bisphosphate D-glyceraldehyde-3-phosphate-lyase (glycerone-phosphate-forming) | D-fructofuranose 1,6-bisphosphate(4-) <=> D-glyceraldehyde 3-phosphate + glycerone phosphate | intracellular | 4.1.2.13 | Aazo_2437 or Aazo_4602 | -
D-glyceraldehyde-3-phosphate aldose-ketose-isomerase | glycerone phosphate <=> D-glyceraldehyde 3-phosphate | intracellular | 5.3.1.1 | Aazo_1078 | -
D-glyceraldehyde-3-phosphate:NAD+ oxidoreductase (phosphorylating) | H(+) + NADH(2-) + 3-phosphonato-D-glyceroyl phosphate(4-) <=> D-glyceraldehyde 3-phosphate + NAD(+) + phosphate | intracellular | 1.2.1.12, 1.2.1.13, 1.2.1.59 | Aazo_0813 | -
D-glyceraldehyde-3-phosphate:NADP+ oxidoreductase (phosphorylating) | H(+) + 3-phosphonato-D-glyceroyl phosphate(4-) + NADPH <=> NADP(+) + D-glyceraldehyde 3-phosphate + phosphate | intracellular | 1.2.1.13, 1.2.1.59 | Aazo_0813 | -
Sedoheptulose-7-phosphate:D-glyceraldehyde-3-phosphate glycolaldehyde transferase | sedoheptulose 7-phosphate(2-) + D-glyceraldehyde 3-phosphate <=> D-xylulose 5-phosphate(2-) + D-ribose 5-phosphate | intracellular | 2.2.1.1 | Aazo_0419 or Aazo_1635 | -
D-ribose-5-phosphate aldose-ketose-isomerase | D-ribulose 5-phosphate(2-) <=> D-ribose 5-phosphate | intracellular | 5.3.1.20, 5.3.1.6 | Aazo_4401 | -
D-Ribulose-5-phosphate 3-epimerase | D-xylulose 5-phosphate(2-) <=> D-ribulose 5-phosphate(2-) | intracellular | 5.1.3.1 | Aazo_3229 | -
ATP:D-ribulose-5-phosphate 1-phosphotransferase | H(+) + D-ribulose 1,5-bisphosphate(4-) + ADP <=> D-ribulose 5-phosphate(2-) + ATP | intracellular | 2.7.1.19 | Aazo_0113 or Aazo_4839 | -
D-Fructose 6-phosphate:D-glyceraldehyde-3-phosphate glycolaldehyde transferase | D-xylulose 5-phosphate(2-) + D-erythrose 4-phosphate(2-) <=> D-glyceraldehyde 3-phosphate + beta-D-fructofuranose 6-phosphate(2-) | intracellular | 2.2.1.1 | Aazo_0419 or Aazo_1635 | -
D-Xylulose 5-phosphate D-glyceraldehyde-3-phosphate-lyase (adding phosphate; acetyl-phosphate-forming) | H2O + acetyl phosphate(2-) + D-glyceraldehyde 3-phosphate <=> D-xylulose 5-phosphate(2-) + phosphate | intracellular | 4.1.2.22, 4.1.2.9 | Aazo_1827 | -
D-Fructose-1,6-bisphosphate 1-phosphohydrolase | H2O + D-fructofuranose 1,6-bisphosphate(4-) <=> beta-D-fructofuranose 6-phosphate(2-) + phosphate | intracellular | 3.1.3.11 | Aazo_1089 or Aazo_2776 | -
(S)-malate:NAD+ oxidoreductase (decarboxylating) | NAD(+) + (S)-malate <=> NADH(2-) + CO(2) + pyruvate | intracellular | 1.1.1.38, 1.1.1.39, 1.1.1.40, 4.1.1.3 | Aazo_1656 | -
phosphate:oxaloacetate carboxy-lyase (adding phosphate;phosphoenolpyruvate-forming) | H(+) + oxaloacetate + phosphate <=> CO(2) + H2O + phosphoenolpyruvate | intracellular | 4.1.1.31 | Aazo_1696 | -
3-phospho-D-glycerate carboxy-lyase (dimerizing; D-ribulose-1,5-bisphosphate-forming) | 2 H(+) + 2 3-phospho-D-glycerate <=> D-ribulose 1,5-bisphosphate(4-) + CO(2) + H2O | intracellular | 4.1.1.39 | Aazo_2151 or Aazo_2153 | -
ATP:oxaloacetate carboxy-lyase (transphosphorylating;phosphoenolpyruvate-forming) | CO(2) + ADP + phosphoenolpyruvate <=> ATP + oxaloacetate | intracellular | 4.1.1.49 | Aazo_1696 | -
L-Aspartate:2-oxoglutarate aminotransferase | oxaloacetate + L-glutamate <=> 2-oxoglutarate + L-aspartate(1-) | intracellular | 2.6.1.1 | Aazo_5177 | -
L-Alanine:2-oxoglutarate aminotransferase | pyruvate + L-glutamate <=> 2-oxoglutarate + L-alanine zwitterion | intracellular | 2.6.1.2 | Aazo_3584 or Aazo_5177 | -
Sedoheptulose 1,7-bisphosphate D-glyceraldehyde-3-phosphate-lyase | D-erythrose 4-phosphate(2-) + glycerone phosphate <=> sedoheptulose 1,7-bisphosphate(4-) | intracellular | 4.1.2.-, 4.1.2.13 | Aazo_2437 or Aazo_4602 | -
Sedoheptulose 1,7-bisphosphate 1-phosphohydrolase | sedoheptulose 7-phosphate(2-) + phosphate <=> sedoheptulose 1,7-bisphosphate(4-) + H2O | intracellular | 3.1.3.11, 3.1.3.37 | Aazo_2776 | -
ATP:3-phospho-D-glycerate 1-phosphotransferase | 3-phosphonato-D-glyceroyl phosphate(4-) + ADP <=> 3-phospho-D-glycerate + ATP | intracellular | 2.7.2.3 | Aazo_4275 | -

Genes: Aazo_2437, Aazo_4602, Aazo_1078, Aazo_1089, Aazo_2776, Aazo_4275, Aazo_0813, Aazo_0419, Aazo_1635, Aazo_4401, Aazo_3229, Aazo_1827, Aazo_5177, Aazo_1696, Aazo_1656, Aazo_0113, Aazo_4839, Aazo_2151, Aazo_2153, Aazo_3584

Subsystem: Carbon fixation in photosynthetic organisms